# Metabolic pathways - Burkholderia pseudomallei A79A (part 6 of 10)
KEGG pathway bpso01100
Organism: Burkholderia pseudomallei A79A (Prokaryotes > Bacteria > Betaproteobacteria > Burkholderia)
Derived from the reference map by orthology, which does not show that the pathway is active here.

## Denitrification, nitrate => nitrogen (module M00529, partly present)
(4) Nitrous oxide <=> Nitrogen. Nitrogen + 2 Ferricytochrome c + H2O <=> Nitrous oxide + 2 Ferrocytochrome c + 2 H+ (R02804, EC 1.7.2.4). Catalysed by nitrous-oxide reductase: nosZ (X996_2315).

## Purine degradation, xanthine => urea (module M00546, partly present)
(1) Xanthine <=> Urate. Reaction R02103 (xdhA, xdhB), as in step 7 of module M00958.
(2) Urate <=> 5-Hydroxyisourate. Reaction R02106 or R09514. No gene is listed for this step.
(3) 5-Hydroxyisourate <=> 5-Hydroxy-2-oxo-4-ureido-2,5-dihydro-1H-imidazole-5-carboxylate. 5-Hydroxyisourate + H2O <=> 5-Hydroxy-2-oxo-4-ureido-2,5-dihydro-1H-imidazole-5-carboxylate (R06601, EC 3.5.2.17). Catalysed by 5-hydroxyisourate hydrolase: uraH (X996_2063).
(4) 5-Hydroxy-2-oxo-4-ureido-2,5-dihydro-1H-imidazole-5-carboxylate <=> (S)-Allantoin. 5-Hydroxy-2-oxo-4-ureido-2,5-dihydro-1H-imidazole-5-carboxylate <=> (S)-Allantoin + CO2 (R06604, EC 4.1.1.97). Catalysed by 2-oxo-4-hydroxy-4-carboxy-5-ureidoimidazoline decarboxylase: uraD (X996_2059).
(5) (S)-Allantoin <=> Allantoate. (S)-Allantoin + H2O <=> Allantoate (R02425, EC 3.5.2.5). Catalysed by allantoinase: X996_2388; allantoinase: X996_2058.
(6) Allantoate <=> Urea. Allantoate + H2O <=> (S)-Ureidoglycolate + Urea (R02422, EC 3.5.3.4). Catalysed by allantoicase: alc (X996_1210), alc (X996_2060).

## Glucuronate degradation, glucuronate => pyruvate + glyceraldehyde-3P (module M00061, partly present)
(1) D-Glucuronate <=> D-Fructuronate. Reaction R01482. No gene is listed for this step.
(2) D-Fructuronate <=> D-Mannonate. D-Mannonate + NAD+ <=> D-Fructuronate + NADH + H+ (R02454, EC 1.1.1.57). Catalysed by fructuronate reductase: X996_3585.
(3) D-Mannonate <=> 2-Dehydro-3-deoxy-D-gluconate. D-Mannonate <=> 2-Dehydro-3-deoxy-D-gluconate + H2O (R05606, EC 4.2.1.8). Catalysed by mannonate dehydratase: X996_3583.
(4) 2-Dehydro-3-deoxy-D-gluconate <=> 2-Dehydro-3-deoxy-6-phospho-D-gluconate. ATP + 2-Dehydro-3-deoxy-D-gluconate <=> ADP + 2-Dehydro-3-deoxy-6-phospho-D-gluconate (R01541, EC 2.7.1.45). Catalysed by 2-dehydro-3-deoxygluconokinase: X996_2246, X996_2283.
(5) 2-Dehydro-3-deoxy-6-phospho-D-gluconate <=> Pyruvate + D-Glyceraldehyde 3-phosphate. Reaction R05605 (eda), as in step 4 of module M00008.

## Trehalose biosynthesis, D-glucose-1P => trehalose (module M00565, partly present)
(1) D-Glucose 1-phosphate <=> ADP-glucose. Reaction R00948. No gene is listed for this step.
(2) ADP-glucose <=> Amylose. Reaction R02421. No gene is listed for this step.
(3) Amylose <=> Starch (R02110, EC 2.4.1.18). Catalysed by 1,4-alpha-glucan branching enzyme: glgB (X996_2803).
(4) Starch <=> Maltodextrin. Starch + n H2O <=> (n+1) Maltodextrin (R11261, EC 3.2.1.68). Catalysed by isoamylase: glgX (X996_2804).
(5) Maltodextrin <=> 1-alpha-D-[(1->4)-alpha-D-Glucosyl](n-1)-alpha-D-glucopyranoside (R01824, EC 5.4.99.15). Catalysed by (1->4)-alpha-D-glucan 1-alpha-D-glucosylmutase: treY (X996_2807).
(6) 1-alpha-D-[(1->4)-alpha-D-Glucosyl](n-1)-alpha-D-glucopyranoside <=> alpha,alpha-Trehalose. 1-alpha-D-[(1->4)-alpha-D-Glucosyl](n-1)-alpha-D-glucopyranoside + H2O <=> alpha,alpha-Trehalose + Maltodextrin (R11256, EC 3.2.1.141). Catalysed by maltooligosyltrehalose trehalohydrolase: treZ (X996_2805).

## Ketone body biosynthesis, acetyl-CoA => acetoacetate/3-hydroxybutyrate/acetone (module M00088, partly present)
(1) Acetyl-CoA <=> Acetoacetyl-CoA. Reaction R00238 (X996_2130, X996_2241, X996_2247, X996_307, X996_615, X996_50), as in step 28 of module M00087.
(2) Acetoacetyl-CoA + Acetyl-CoA <=> (S)-3-Hydroxy-3-methylglutaryl-CoA. Reaction R01978. No gene is listed for this step.
(3) (S)-3-Hydroxy-3-methylglutaryl-CoA <=> Acetoacetate + Acetyl-CoA. Reaction R01360 (X996_371), as in step 8 of module M00036.
(4) Acetoacetate <=> (R)-3-Hydroxybutanoate. (R)-3-Hydroxybutanoate + NAD+ <=> Acetoacetate + NADH + H+ (R01361, EC 1.1.1.30). Catalysed by 3-hydroxybutyrate dehydrogenase: X996_4754, X996_5125.
(5) From the product of step 3: Acetoacetate <=> Acetone. Acetoacetate <=> Acetone + CO2 (R01366, EC 4.1.1.4). Catalysed by acetoacetate decarboxylase: X996_5124.

## CDP-Tyv biosynthesis, Glc-1P => CDP-Par => CDP-Tyv (module M01029, partly present)
(1) D-Glucose 1-phosphate <=> CDP-glucose. CTP + D-Glucose 1-phosphate <=> Diphosphate + CDP-glucose (R00956, EC 2.7.7.33). Catalysed by glucose-1-phosphate cytidylyltransferase: rfbF (X996_4685).
(2) CDP-glucose <=> CDP-4-dehydro-6-deoxy-D-glucose. CDP-glucose <=> CDP-4-dehydro-6-deoxy-D-glucose + H2O (R02426, EC 4.2.1.45). Catalysed by CDP-glucose 4,6-dehydratase: rfbG (X996_4684).
(3) CDP-4-dehydro-6-deoxy-D-glucose <=> CDP-4-dehydro-3,6-dideoxy-D-glucose. CDP-4-dehydro-3,6-dideoxy-D-glucose + NAD+ + H2O <=> CDP-4-dehydro-6-deoxy-D-glucose + NADH + H+ (R03391, EC 1.17.1.1). Catalysed by CDP-4-dehydro-6-deoxyglucose reductase, E3: X996_3270, X996_3944; CDP-4-dehydro-6-deoxyglucose reductase, E1: ddhC (X996_4683). Alternatively: CDP-4-dehydro-3,6-dideoxy-D-glucose + NADP+ + H2O <=> CDP-4-dehydro-6-deoxy-D-glucose + NADPH + H+ (R03392, EC 1.17.1.1). Catalysed by CDP-4-dehydro-6-deoxyglucose reductase, E3: X996_3270, X996_3944; CDP-4-dehydro-6-deoxyglucose reductase, E1: ddhC.
(4) CDP-4-dehydro-3,6-dideoxy-D-glucose <=> CDP-3,6-dideoxy-D-glucose. Reaction R04265. No gene is listed for this step.
(5) CDP-3,6-dideoxy-D-glucose <=> CDP-3,6-dideoxy-D-mannose. Reaction R04266. No gene is listed for this step.

## GABA (gamma-Aminobutyrate) shunt (module M00027, partly present)
(1) L-Glutamate <=> 4-Aminobutanoate. Reaction R00261. No gene is listed for this step.
(2) 4-Aminobutanoate <=> Succinate semialdehyde. 4-Aminobutanoate + 2-Oxoglutarate <=> Succinate semialdehyde + L-Glutamate (R01648, EC 2.6.1.19). Catalysed by 4-aminobutyrate aminotransferase: gabT (X996_4841).
(3) Succinate semialdehyde <=> Succinate. Succinate semialdehyde + NAD+ + H2O <=> Succinate + NADH + H+ (R00713, EC 1.2.1.16). Catalysed by succinate-semialdehyde dehydrogenase / glutarate-semialdehyde dehydrogenase: gabD (X996_2364), gabD (X996_4842). Alternatively: Succinate semialdehyde + NADP+ + H2O <=> Succinate + NADPH + H+ (R00714, EC 1.2.1.16, 1.2.1.79). Catalysed by succinate-semialdehyde dehydrogenase / glutarate-semialdehyde dehydrogenase: gabD.

## Polyamine biosynthesis, arginine => agmatine => putrescine => spermidine (module M00133, partly present)
(1) L-Arginine <=> Agmatine. L-Arginine <=> Agmatine + CO2 (R00566, EC 4.1.1.19). Catalysed by arginine decarboxylase: X996_3197.
(2) Agmatine <=> Putrescine. Agmatine + H2O <=> Putrescine + Urea (R01157, EC 3.5.3.11). Catalysed by agmatinase: speB (X996_4627).
(3) New starting compound: S-Adenosyl-L-methionine <=> S-Adenosylmethioninamine. Reaction R00178. No gene is listed for this step.
(4) S-Adenosylmethioninamine + Putrescine <=> Spermidine. S-Adenosylmethioninamine + Putrescine <=> 5'-Methylthioadenosine + Spermidine (R01920, EC 2.5.1.16). Catalysed by spermidine synthase: X996_1201, X996_4353.

## GABA biosynthesis, prokaryotes, putrescine => GABA (module M00136, partly present)
(1) Putrescine <=> gamma-L-Glutamylputrescine. Reaction R07414. No gene is listed for this step.
(2) gamma-L-Glutamylputrescine <=> gamma-Glutamyl-gamma-aminobutyraldehyde. gamma-L-Glutamylputrescine + H2O + Oxygen <=> gamma-Glutamyl-gamma-aminobutyraldehyde + Ammonia + Hydrogen peroxide (R07415, EC 1.4.3.-). Catalysed by gamma-glutamylputrescine oxidase: X996_3590, X996_4639.
(3) gamma-Glutamyl-gamma-aminobutyraldehyde <=> 4-(L-gamma-Glutamylamino)butanoate. gamma-Glutamyl-gamma-aminobutyraldehyde + NAD+ + H2O <=> 4-(L-gamma-Glutamylamino)butanoate + NADH + H+ (R07417, EC 1.2.1.99). Catalysed by 4-(gamma-glutamylamino)butanal dehydrogenase: X996_4628. Alternatively: gamma-Glutamyl-gamma-aminobutyraldehyde + NADP+ + H2O <=> 4-(L-gamma-Glutamylamino)butanoate + NADPH + H+ (R07418, EC 1.2.1.99). Catalysed by 4-(gamma-glutamylamino)butanal dehydrogenase: X996_4628.
(4) 4-(L-gamma-Glutamylamino)butanoate <=> 4-Aminobutanoate. Reaction R07419. No gene is listed for this step.

## C1-unit interconversion, prokaryotes (module M00140, partly present)
(1) Tetrahydrofolate <=> 5,10-Methylenetetrahydrofolate. Reaction R00945 (X996_1401, glyA2), as in step 4 of module M00975.
(2) 5,10-Methylenetetrahydrofolate <=> 5,10-Methenyltetrahydrofolate. 5,10-Methylenetetrahydrofolate + NADP+ <=> 5,10-Methenyltetrahydrofolate + NADPH (R01220, EC 1.5.1.5). Catalysed by methylenetetrahydrofolate dehydrogenase (NADP+) / methenyltetrahydrofolate cyclohydrolase: X996_1863.
(3) 5,10-Methenyltetrahydrofolate <=> 10-Formyltetrahydrofolate. 5,10-Methenyltetrahydrofolate + H2O <=> 10-Formyltetrahydrofolate + H+ (R01655, EC 3.5.4.9). Catalysed by methylenetetrahydrofolate dehydrogenase (NADP+) / methenyltetrahydrofolate cyclohydrolase: X996_1863.
(4) 10-Formyltetrahydrofolate <=> Tetrahydrofolate. Reaction R00943. No gene is listed for this step.

## Isoleucine biosynthesis, pyruvate => 2-oxobutanoate (module M00535, partly present)
(1) Pyruvate <=> (R)-2-Methylmalate. Reaction R07399. No gene is listed for this step.
(2) (R)-2-Methylmalate <=> 2-Methylmaleate. (R)-2-Methylmalate <=> 2-Methylmaleate + H2O (R03896, EC 4.2.1.35). Catalysed by 3-isopropylmalate/(R)-2-methylmalate dehydratase large subunit: leuC; 3-isopropylmalate/(R)-2-methylmalate dehydratase small subunit: leuD.
(3) 2-Methylmaleate <=> D-erythro-3-Methylmalate. 2-Methylmaleate + H2O <=> D-erythro-3-Methylmalate (R03898, EC 4.2.1.35). Catalysed by 3-isopropylmalate/(R)-2-methylmalate dehydratase large subunit: leuC; 3-isopropylmalate/(R)-2-methylmalate dehydratase small subunit: leuD.
(4) D-erythro-3-Methylmalate <=> 2-Oxobutanoate. 2-Oxobutanoate + CO2 + NADH + H+ <=> D-erythro-3-Methylmalate + NAD+ (R00994, EC 1.1.1.85). Catalysed by 3-isopropylmalate dehydrogenase: leuB.

## Und-P-alpha-L-Ara4N biosynthesis, UDP-Glc => UDP-L-Ara4FN => Und-P-alpha-L-Ara4N (module M00761, partly present)
(1) UDP-glucose <=> UDP-glucuronate. UDP-glucose + H2O + 2 NAD+ <=> UDP-glucuronate + 2 NADH + 2 H+ (R00286, EC 1.1.1.22). Catalysed by UDPglucose 6-dehydrogenase: X996_1645, X996_5702.
(2) UDP-glucuronate <=> UDP-L-Ara4O. Reaction R07658. No gene is listed for this step.
(3) UDP-L-Ara4O <=> UDP-L-Ara4N. Reaction R07659. No gene is listed for this step.
(4) UDP-L-Ara4N <=> UDP-L-Ara4FN. Reaction R07660. No gene is listed for this step.
(5) UDP-L-Ara4FN <=> Undecaprenyl phosphate alpha-L-Ara4FN. UDP-L-Ara4FN + di-trans,poly-cis-Undecaprenyl phosphate <=> Undecaprenyl phosphate alpha-L-Ara4FN + UDP (R07661, EC 2.4.2.53). Catalysed by undecaprenyl-phosphate 4-deoxy-4-formamido-L-arabinose transferase: arnC (X996_2177).
(6) Undecaprenyl phosphate alpha-L-Ara4FN <=> Undecaprenyl phosphate alpha-L-Ara4N. Undecaprenyl phosphate alpha-L-Ara4FN + H2O <=> Undecaprenyl phosphate alpha-L-Ara4N + Formate (R07662, EC 3.5.1.-). Catalysed by undecaprenyl phosphate-alpha-L-ara4FN deformylase: X996_2174.

## C10-C20 isoprenoid biosynthesis, bacteria (module M00364, partly present)
(1) Dimethylallyl diphosphate + Isopentenyl diphosphate <=> Geranyl diphosphate. Dimethylallyl diphosphate + Isopentenyl diphosphate <=> Diphosphate + Geranyl diphosphate (R01658, EC 2.5.1.1). Catalysed by farnesyl diphosphate synthase: X996_5777.
(2) Geranyl diphosphate + Isopentenyl diphosphate <=> trans,trans-Farnesyl diphosphate. Geranyl diphosphate + Isopentenyl diphosphate <=> Diphosphate + trans,trans-Farnesyl diphosphate (R02003, EC 2.5.1.10). Catalysed by farnesyl diphosphate synthase: X996_5777.
(3) trans,trans-Farnesyl diphosphate + Isopentenyl diphosphate <=> Geranylgeranyl diphosphate. Reaction R02061. No gene is listed for this step.

## Methionine degradation (module M00035, partly present)
(1) L-Methionine <=> S-Adenosyl-L-methionine. Orthophosphate + Diphosphate + S-Adenosyl-L-methionine <=> ATP + L-Methionine + H2O (R00177, EC 2.5.1.6). Catalysed by S-adenosylmethionine synthetase: metK (X996_499).
(2) S-Adenosyl-L-methionine <=> S-Adenosyl-L-homocysteine. Reaction R04858. No gene is listed for this step.
(3) S-Adenosyl-L-homocysteine <=> L-Homocysteine. S-Adenosyl-L-homocysteine + H2O <=> Adenosine + L-Homocysteine (R00192, EC 3.13.2.1). Catalysed by adenosylhomocysteinase: ahcY (X996_824).
(4) L-Serine + L-Homocysteine <=> L-Cystathionine. Reaction R01290. No gene is listed for this step.

## Galactose degradation, Leloir pathway, galactose => alpha-D-glucose-1P (module M00632, partly present)
(1) D-Galactose <=> alpha-D-Galactose (R10619, EC 5.1.3.3). Catalysed by aldose 1-epimerase: X996_1191, X996_5453.
(2) alpha-D-Galactose <=> alpha-D-Galactose 1-phosphate. Reaction R01092. No gene is listed for this step.
(3) alpha-D-Galactose 1-phosphate + UDP-glucose <=> UDP-alpha-D-galactose + D-Glucose 1-phosphate. Reaction R00955. No gene is listed for this step.
(4) UDP-alpha-D-galactose <=> UDP-glucose. UDP-glucose <=> UDP-alpha-D-galactose (R00291, EC 5.1.3.2). Catalysed by UDP-glucose 4-epimerase: galE (X996_1490).

## Dimethylsulfoniopropionate (DMSP) degradation, demethylation pathway, DMSP => methanethiol (module M00990, partly present)
(1) S,S-Dimethyl-beta-propiothetin <=> 3-(Methylthio)propanoate. Reaction R10333. No gene is listed for this step.
(2) 3-(Methylthio)propanoate <=> 3-(Methylthio)propanoyl-CoA. ATP + 3-(Methylthio)propanoate + CoA <=> AMP + Diphosphate + 3-(Methylthio)propanoyl-CoA (R10820, EC 6.2.1.44). Catalysed by 3-(methylthio)propionyl---CoA ligase: X996_2127, X996_3916.
(3) 3-(Methylthio)propanoyl-CoA <=> 3-(Methylthio)acryloyl-CoA. 3-(Methylthio)propanoyl-CoA + Acceptor <=> 3-(Methylthio)acryloyl-CoA + Reduced acceptor (R11130, EC 1.3.99.41). Catalysed by 3-(methylsulfanyl)propanoyl-CoA dehydrogenase: X996_1658, X996_52.
(4) 3-(Methylthio)acryloyl-CoA <=> Methanethiol + Acetaldehyde. Reaction R10936. No gene is listed for this step.

## Further reactions
(25R)-3alpha,7alpha,12alpha-Trihydroxy-5beta-cholestan-26-oyl-CoA <=> (25S)-3alpha,7alpha,12alpha-Trihydroxy-5beta-cholestan-26-oyl-CoA (R08734, EC 5.1.99.4). Catalysed by alpha-methylacyl-CoA racemase: X996_613.
(25R)-3alpha,7alpha-Dihydroxy-5beta-cholestanoyl-CoA <=> (25S)-3alpha,7alpha-Dihydroxy-5beta-cholestanoyl-CoA (R08739, EC 5.1.99.4). Catalysed by alpha-methylacyl-CoA racemase: X996_613.
3-Oxopropanoate <=> 3-Hydroxypropanoate. 3-Hydroxypropanoate + NADP+ <=> 3-Oxopropanoate + NADPH + H+ (R09289, EC 1.1.1.-). Catalysed by 3-hydroxypropanoate dehydrogenase: X996_4126; 3-hydroxy acid dehydrogenase / malonic semialdehyde reductase: ydfG (X996_1400).
3-Hydroxypropionyl-CoA <=> Propenoyl-CoA. 3-Hydroxypropionyl-CoA <=> Propenoyl-CoA + H2O (R03045, EC 4.2.1.17). Catalysed by enoyl-CoA hydratase: X996_1089; 3-hydroxyacyl-CoA dehydrogenase / enoyl-CoA hydratase / 3-hydroxybutyryl-CoA epimerase: X996_614.
(3S)-Citramalyl-CoA <=> Acetyl-CoA + Pyruvate (R00237, EC 4.1.3.25). Catalysed by (S)-citramalyl-CoA lyase: X996_5997.
trans,trans-Farnesyl diphosphate <=> Presqualene diphosphate. 2 trans,trans-Farnesyl diphosphate <=> Diphosphate + Presqualene diphosphate (R00702, EC 2.5.1.21). Catalysed by farnesyl-diphosphate farnesyltransferase: X996_4894.
Presqualene diphosphate <=> Squalene. Presqualene diphosphate + NADPH + H+ <=> Diphosphate + Squalene + NADP+ (R02872, EC 2.5.1.21). Catalysed by farnesyl-diphosphate farnesyltransferase: X996_4894.
2-Hydroxymuconate <=> gamma-Oxalocrotonate (R03966, EC 5.3.2.6). Catalysed by 4-oxalocrotonate tautomerase: X996_5747.
4-Hydroxy-2-oxopentanoate <=> Pyruvate + Acetaldehyde. Acetaldehyde + Pyruvate <=> 4-Hydroxy-2-oxopentanoate (R00750, EC 4.1.3.39). Catalysed by 4-hydroxy 2-oxovalerate aldolase: dmpG (X996_5729).
Acetaldehyde <=> Acetyl-CoA. Acetaldehyde + CoA + NAD+ <=> Acetyl-CoA + NADH + H+ (R00228, EC 1.2.1.10). Catalysed by acetaldehyde dehydrogenase: X996_5728.
2-Hydroxy-5-methyl-cis,cis-muconate <=> 2-Oxo-5-methyl-cis-muconate (R05389, EC 5.3.2.6). Catalysed by 4-oxalocrotonate tautomerase: X996_5747.
3-Oxo-OPC8-CoA <=> OPC6-CoA. OPC6-CoA + Acetyl-CoA <=> CoA + 3-Oxo-OPC8-CoA (R07891, EC 2.3.1.16). Catalysed by acetyl-CoA acyltransferase: X996_2130, X996_50.
3-Oxo-OPC6-CoA <=> OPC4-CoA. OPC4-CoA + Acetyl-CoA <=> CoA + 3-Oxo-OPC6-CoA (R07895, EC 2.3.1.16). Catalysed by acetyl-CoA acyltransferase: X996_2130, X996_50.
3-Oxo-OPC4-CoA <=> (+)-7-Isojasmonic acid CoA. (+)-7-Isojasmonic acid CoA + Acetyl-CoA <=> CoA + 3-Oxo-OPC4-CoA (R07899, EC 2.3.1.16). Catalysed by acetyl-CoA acyltransferase: X996_2130, X996_50.
Acetoacetyl-CoA <=> (R)-3-Hydroxybutanoyl-CoA. (R)-3-Hydroxybutanoyl-CoA + NADP+ <=> Acetoacetyl-CoA + NADPH + H+ (R01977, EC 1.1.1.36). Catalysed by acetoacetyl-CoA reductase: phbB-1 (X996_2242), phbB (X996_5617).
2-Oxoglutarate <=> L-Glutamate. L-Glutamate + NADP+ + H2O <=> 2-Oxoglutarate + Ammonia + NADPH + H+ (R00248, EC 1.4.1.13, 1.4.1.3). Catalysed by glutamate dehydrogenase (NAD(P)+): X996_1230; glutamate synthase (NADPH) large chain: X996_961; glutamate synthase (NADPH) small chain: gltD (X996_962).
D-Erythrose 4-phosphate + Glycerone phosphate <=> Sedoheptulose 1,7-bisphosphate. Sedoheptulose 1,7-bisphosphate <=> Glycerone phosphate + D-Erythrose 4-phosphate (R01829, EC 4.1.2.13). Catalysed by fructose-bisphosphate aldolase, class II: fba.
5'-Methylthioadenosine <=> 5-Methylthio-D-ribose. 5'-Methylthioadenosine + H2O <=> Adenine + 5-Methylthio-D-ribose (R01401, EC 3.2.2.9). Catalysed by adenosylhomocysteine nucleosidase: mtnN (X996_2703).
5'-Methylthioadenosine <=> S-Methyl-5-thio-D-ribose 1-phosphate. 5'-Methylthioadenosine + Orthophosphate <=> Adenine + S-Methyl-5-thio-D-ribose 1-phosphate (R01402, EC 2.4.2.28). Catalysed by purine-nucleoside/S-methyl-5'-thioadenosine phosphorylase / adenosine deaminase: X996_2239.
4-Methylthio-2-oxobutanoic acid <=> L-Methionine. 4-Methylthio-2-oxobutanoic acid + L-Glutamate <=> L-Methionine + 2-Oxoglutarate (R07396, EC 2.6.1.57). Catalysed by aromatic-amino-acid transaminase: tyrB, X996_4753.
Geranylgeranyl diphosphate <=> Prephytoene diphosphate. 2 Geranylgeranyl diphosphate <=> Diphosphate + Prephytoene diphosphate (R02065, EC 2.5.1.32). Catalysed by 15-cis-phytoene synthase: hpnD (X996_2087).
Prephytoene diphosphate <=> 15-cis-Phytoene. Prephytoene diphosphate <=> Diphosphate + 15-cis-Phytoene (R04218, EC 2.5.1.32). Catalysed by 15-cis-phytoene synthase: hpnD.
trans-Anhydromevalonate 5-phosphate <=> Isopentenyl phosphate. trans-Anhydromevalonate 5-phosphate <=> Isopentenyl phosphate + CO2 (R12895, EC 4.1.1.126). Catalysed by flavin prenyltransferase: X996_1049.
5-Methylphenazine-1-carboxylate <=> Pyocyanine. 5-Methylphenazine-1-carboxylate + NADH + Oxygen <=> Pyocyanine + NAD+ + CO2 + H2O (R11346, EC 1.14.13.218). Catalysed by 5-methylphenazine-1-carboxylate 1-monooxygenase: X996_5401.
5-Oxopentanoate <=> Glutarate. 5-Oxopentanoate + NAD+ + H2O <=> Glutarate + NADH + H+ (R02401, EC 1.2.1.20). Catalysed by succinate-semialdehyde dehydrogenase / glutarate-semialdehyde dehydrogenase: gabD.
Glutarate <=> Glutaryl-CoA. Glutarate + Succinyl-CoA <=> Glutaryl-CoA + Succinate (R13035, EC 2.8.3.-). Catalysed by glutaryl-CoA transferase: X996_2735.
Glutaryl-CoA <=> Crotonoyl-CoA. Glutaryl-CoA + Electron-transferring flavoprotein <=> Crotonoyl-CoA + Reduced electron-transferring flavoprotein + CO2 (R02488, EC 1.3.8.6). Catalysed by glutaryl-CoA dehydrogenase: X996_1411.
Chorismate <=> Isochorismate (R01717, EC 5.4.4.2). Catalysed by salicylate biosynthesis isochorismate synthase: X996_3762.
D-Lysine <=> 6-Amino-2-oxohexanoate (R13034). Catalysed by D-lysine oxidase: X996_3753.
Delta1-Piperideine-2-carboxylate <=> L-Pipecolate. L-Pipecolate + NADP+ <=> Delta1-Piperideine-2-carboxylate + NADPH + H+ (R02203, EC 1.5.1.1, 1.5.1.21). Catalysed by delta1-piperideine-2-carboxylate reductase: X996_4788; 1-piperideine-2-carboxylate/1-pyrroline-2-carboxylate reductase [NAD(P)H]: X996_4178.
L-2-Aminoadipate 6-semialdehyde <=> L-2-Aminoadipate (R13037). Catalysed by L-aminoadipate-semialdehyde dehydrogenase: X996_3595.
L-2-Aminoadipate <=> 2-Oxoadipate. L-2-Aminoadipate + 2-Oxoglutarate <=> 2-Oxoadipate + L-Glutamate (R01939, EC 2.6.1.39). Catalysed by 2-aminoadipate transaminase: X996_3116, X996_3594.
Hydroxypyruvate <=> D-Glycerate. D-Glycerate + NAD+ <=> Hydroxypyruvate + NADH + H+ (R01388, EC 1.1.1.81). Catalysed by glyoxylate/hydroxypyruvate/2-ketogluconate reductase: X996_1702, ghrB (X996_2285); glyoxylate/hydroxypyruvate reductase: X996_370.
D-Glycerate <=> 2-Phospho-D-glycerate. D-Glycerate + ATP <=> 2-Phospho-D-glycerate + ADP (R08572, EC 2.7.1.165). Catalysed by glycerate 2-kinase: X996_2103, X996_5006.
2-Phosphoglycolate <=> Glycolate. 2-Phosphoglycolate + H2O <=> Glycolate + Orthophosphate (R01334, EC 3.1.3.18). Catalysed by phosphoglycolate phosphatase: gph (X996_1079), X996_1711.
Glycolate + Oxygen <=> Glyoxylate + Hydrogen peroxide (R00475, EC 1.1.3.15). Catalysed by glycolate dehydrogenase FAD-linked subunit: X996_1315; glycolate dehydrogenase FAD-binding subunit: X996_1314; glycolate dehydrogenase iron-sulfur subunit: X996_1313.
Glyoxylate + L-Glutamate <=> 2-Oxoglutarate + Glycine. Glycine + 2-Oxoglutarate <=> Glyoxylate + L-Glutamate (R00372, EC 2.6.1.-). Catalysed by 2-aminoadipate transaminase: X996_3116, X996_3594.
Glyoxylate <=> Glycine. L-Alanine + Glyoxylate <=> Pyruvate + Glycine (R00369, EC 2.6.1.-). Catalysed by 2-aminoadipate transaminase: X996_3116, X996_3594.
Hydroxypyruvate <=> D-Glycerate. D-Glycerate + NADP+ <=> Hydroxypyruvate + NADPH + H+ (R01392, EC 1.1.1.79, 1.1.1.81). Catalysed by glyoxylate/hydroxypyruvate/2-ketogluconate reductase: X996_1702, ghrB; glyoxylate/hydroxypyruvate reductase: X996_370.
D-Ribulose 1-phosphate <=> Glycerone phosphate. D-Ribulose 1-phosphate <=> Glycerone phosphate + Glycolaldehyde (R12696, EC 4.1.2.17). Catalysed by L-fuculose-phosphate aldolase: X996_3260.
Demethylmenaquinol <=> Menaquinol. Demethylmenaquinol + S-Adenosyl-L-methionine <=> Menaquinol + S-Adenosyl-L-homocysteine (R09736, EC 2.1.1.163). Catalysed by demethylmenaquinone methyltransferase / 2-methoxy-6-polyprenyl-1,4-benzoquinol methylase: X996_63.
Xylitol <=> D-Xylulose. Xylitol + NAD+ <=> D-Xylulose + NADH + H+ (R01896, EC 1.1.1.9). Catalysed by D-xylulose reductase: X996_4436.
D-Xylulose <=> D-Xylulose 5-phosphate. ATP + D-Xylulose <=> ADP + D-Xylulose 5-phosphate (R01639, EC 2.7.1.17). Catalysed by xylulokinase: xylB (X996_3363), X996_3384, xylB (X996_4439), X996_5500.
trans-Cinnamate <=> cis-3-(3-Carboxyethenyl)-3,5-cyclohexadiene-1,2-diol. trans-Cinnamate + Oxygen + NADH + H+ <=> cis-3-(3-Carboxyethenyl)-3,5-cyclohexadiene-1,2-diol + NAD+ (R06783, EC 1.14.12.19). Catalysed by 3-phenylpropionate/trans-cinnamate dioxygenase ferredoxin reductase component: X996_4142; 3-phenylpropionate/trans-cinnamate dioxygenase ferredoxin component: X996_4130.
trans-3-Hydroxycinnamate <=> trans-2,3-Dihydroxycinnamate. trans-3-Hydroxycinnamate + Oxygen + NADH + H+ <=> trans-2,3-Dihydroxycinnamate + H2O + NAD+ (R06787, EC 1.14.13.127). Catalysed by 3-(3-hydroxy-phenyl)propionate hydroxylase: X996_1416.
p-Tolualdehyde <=> Toluate. p-Tolualdehyde + NADP+ + H2O <=> Toluate + NADPH + H+ (R05289, EC 1.2.1.28). Catalysed by benzaldehyde dehydrogenase (NAD): X996_3359.
2-Methylbenzaldehyde <=> o-Toluate. 2-Methylbenzaldehyde + NADP+ + H2O <=> o-Toluate + NADPH + H+ (R05663, EC 1.2.1.28). Catalysed by benzaldehyde dehydrogenase (NAD): X996_3359.
3-Methylbenzaldehyde <=> m-Methylbenzoate. 3-Methylbenzaldehyde + NADP+ + H2O <=> m-Methylbenzoate + NADPH + H+ (R05664, EC 1.2.1.28). Catalysed by benzaldehyde dehydrogenase (NAD): X996_3359.
Tetracycline <=> Chlortetracycline. Tetracycline + FADH2 + Cl- + Oxygen + H+ <=> Chlortetracycline + FAD + 2 H2O (R11478, EC 1.14.19.49). Catalysed by tetracycline 7-halogenase / FADH2 O2-dependent halogenase: X996_4250, X996_5524.
3,4-Dihydroxy-L-phenylalanine <=> 4,5-seco-Dopa. 3,4-Dihydroxy-L-phenylalanine + Oxygen <=> 4,5-seco-Dopa (R08836, EC 1.13.11.-). Catalysed by 4,5-DOPA dioxygenase extradiol: X996_1048.
L-Galactose <=> L-Galactono-1,4-lactone. L-Galactose + NAD+ <=> L-Galactono-1,4-lactone + NADH + H+ (R07675, EC 1.1.1.122). Catalysed by D-threo-aldose 1-dehydrogenase: pld1 (X996_3970).
Isopenicillin N <=> Penicillin N (R04147, EC 5.1.1.17). Catalysed by isopenicillin-N epimerase: X996_4060.
Pyruvate <=> L-Alanine. L-Alanine + 2-Oxoglutarate <=> Pyruvate + L-Glutamate (R00258, EC 2.6.1.2). Catalysed by alanine-synthesizing transaminase: X996_2182.
N-Acetyl-L-citrulline <=> L-Citrulline. N-Acetyl-L-citrulline + H2O <=> Acetate + L-Citrulline (R09107, EC 3.5.1.16). Catalysed by acetylornithine deacetylase: argE.
Anthraniloyl-CoA <=> 2-Methylquinolin-4-ol. Anthraniloyl-CoA + 2 Malonyl-CoA <=> 2-Methylquinolin-4-ol + 3 CO2 + 3 CoA (R12049, EC 2.3.1.-). Catalysed by acyl carrier protein: acpP (X996_1722), X996_789.
Indoleglycerol phosphate <=> Indole. Indoleglycerol phosphate <=> Indole + D-Glyceraldehyde 3-phosphate (R02340, EC 4.2.1.20). Catalysed by tryptophan synthase alpha chain: trpA; tryptophan synthase beta chain: trpB.
Acetate <=> Acetyl-CoA. ATP + Acetate + CoA <=> AMP + Diphosphate + Acetyl-CoA (R00235, EC 6.2.1.1). Catalysed by acetyl-CoA synthetase: X996_2822, X996_3798, acs (X996_4733).
L-Gulonate <=> L-Gulono-1,4-lactone. L-Gulono-1,4-lactone + H2O <=> L-Gulonate (R02933, EC 3.1.1.17). Catalysed by gluconolactonase: X996_5106.
5,10-Methylenetetrahydrofolate <=> 5-Methyltetrahydrofolate. 5-Methyltetrahydrofolate + NAD+ <=> 5,10-Methylenetetrahydrofolate + NADH + H+ (R07168, EC 1.5.1.54). Catalysed by methylenetetrahydrofolate reductase (NADH): metF (X996_826).
L-4-Hydroxyphenylglycine + L-Arginine + L-Serine <=> Nocardicin G. 5 ATP + 3 L-4-Hydroxyphenylglycine + L-Arginine + L-Serine + H2O <=> 5 AMP + 5 Diphosphate + Nocardicin G + L-4-Hydroxyphenylglycyl-L-arginine (R10880). Catalysed by MbtH protein: X996_2441, X996_2501, mbtH (X996_4471).
5-Aminopentanal <=> 5-Aminopentanoate. 5-Aminopentanal + NAD+ + H2O <=> 5-Aminopentanoate + NADH + H+ (R12215, EC 1.2.1.19). Catalysed by aminobutyraldehyde dehydrogenase: prr (X996_4810).
Phosphoenolpyruvate <=> 3-Phosphonopyruvate (R00661, EC 5.4.2.9). Catalysed by phosphoenolpyruvate phosphomutase: aepX (X996_3790), aepX (X996_4593).
3-Phosphonopyruvate <=> Phosphonoacetaldehyde. 3-Phosphonopyruvate <=> Phosphonoacetaldehyde + CO2 (R04053, EC 4.1.1.82). Catalysed by phosphonopyruvate decarboxylase: aepY (X996_3789), aepY (X996_4594).
Thiamin monophosphate <=> Thiamine. Thiamin monophosphate + H2O <=> Thiamine + Orthophosphate (R02135, EC 3.1.3.1, 3.1.3.100). Catalysed by alkaline phosphatase: X996_317, X996_318; ribosome biogenesis GTPase / thiamine phosphate phosphatase: rsgA (X996_1673).
2-trans,6-trans-Farnesal <=> Farnesoic acid. 2-trans,6-trans-Farnesal + NAD+ + H2O <=> Farnesoic acid + NADH + H+ (R08146, EC 1.2.1.3). Catalysed by aldehyde dehydrogenase (NAD+): X996_2257, X996_3181.
3-Ureidopropionate <=> beta-Alanine. 3-Ureidopropionate + H2O <=> beta-Alanine + CO2 + Ammonia (R00905, EC 3.5.1.6). Catalysed by beta-ureidopropionase / N-carbamoyl-L-amino-acid hydrolase: X996_2389, X996_3122.
(R)-3-Ureidoisobutyrate <=> (R)-3-Amino-2-methylpropanoate. (R)-3-Ureidoisobutyrate + H2O <=> (R)-3-Amino-2-methylpropanoate + CO2 + Ammonia (R04666, EC 3.5.1.6). Catalysed by beta-ureidopropionase / N-carbamoyl-L-amino-acid hydrolase: X996_2389, X996_3122.
L-Threonine <=> 2-Oxobutanoate. L-Threonine <=> 2-Oxobutanoate + Ammonia (R00996, EC 4.3.1.19). Catalysed by threonine dehydratase: psdht, ilvA.
(Gal)1 (GlcNAc)2 (S)1 <=> (Gal)1 (GlcNAc)1 (S)1. G13074 + H2O <=> G01391 + N-Acetyl-D-glucosamine (R07809, EC 3.2.1.52). Catalysed by hexosaminidase: chb (X996_177).
(Gal)1 (GlcNAc)2 (S)2 <=> (Gal)1 (GlcNAc)1 (S)1. G13073 + H2O <=> G01391 + N-Acetyl-D-glucosamine 6-sulfate (R07810, EC 3.2.1.52). Catalysed by hexosaminidase: chb.
S-Adenosyl-L-homocysteine <=> S-Ribosyl-L-homocysteine. S-Adenosyl-L-homocysteine + H2O <=> S-Ribosyl-L-homocysteine + Adenine (R00194, EC 3.2.2.9). Catalysed by adenosylhomocysteine nucleosidase: mtnN.
7,8-Dihydroneopterin 3'-triphosphate <=> 6-Pyruvoyltetrahydropterin. 7,8-Dihydroneopterin 3'-triphosphate <=> 6-Pyruvoyltetrahydropterin + Triphosphate (R04286, EC 4.2.3.12). Catalysed by 6-pyruvoyltetrahydropterin/6-carboxytetrahydropterin synthase: queD.
Ammonia <=> L-Glutamine. ATP + L-Glutamate + Ammonia <=> ADP + Orthophosphate + L-Glutamine (R00253, EC 6.3.1.2). Catalysed by glutamine synthetase: X996_1829, glnA (X996_1848), X996_4631.
(2R)-3-Sulfolactate <=> 3-Sulfopyruvate. (2R)-3-Sulfolactate + NAD+ <=> 3-Sulfopyruvate + NADH + H+ (R07136, EC 1.1.1.37). Catalysed by malate dehydrogenase: mdh.
L-Aspartate 4-semialdehyde <=> L-2,4-Diaminobutanoate. L-Glutamate + L-Aspartate 4-semialdehyde <=> 2-Oxoglutarate + L-2,4-Diaminobutanoate (R06977, EC 2.6.1.76). Catalysed by diaminobutyrate-2-oxoglutarate transaminase: X996_201, X996_6001.
3-Oxopropanoate <=> Acetyl-CoA. 3-Oxopropanoate + CoA + NAD+ <=> Acetyl-CoA + CO2 + NADH + H+ (R00705, EC 1.2.1.18, 1.2.1.27). Catalysed by malonate-semialdehyde dehydrogenase (acetylating) / methylmalonate-semialdehyde dehydrogenase: mmsA (X996_3799), mmsA (X996_3928), mmsA (X996_690).
3-Oxopropanoate <=> Acetyl-CoA. 3-Oxopropanoate + CoA + NADP+ <=> Acetyl-CoA + CO2 + NADPH + H+ (R00706, EC 1.2.1.18). Catalysed by malonate-semialdehyde dehydrogenase (acetylating) / methylmalonate-semialdehyde dehydrogenase: mmsA.
Reduced FMN <=> FMN. Reduced FMN + NAD+ <=> FMN + NADH + H+ (R05705, EC 1.5.1.36). Catalysed by flavin-dependent trigonelline monooxygenase, reductase component: X996_2355.
D-Altronate <=> 2-Dehydro-3-deoxy-D-gluconate. D-Altronate <=> 2-Dehydro-3-deoxy-D-gluconate + H2O (R01540, EC 4.2.1.7). Catalysed by altronate dehydratase small subunit: X996_4018; altronate dehydratase large subunit: X996_3969, X996_4019.
3-Aminopropanal <=> beta-Alanine. 3-Aminopropanal + NAD+ + H2O <=> beta-Alanine + NADH + H+ (R00904, EC 1.2.1.3). Catalysed by aldehyde dehydrogenase (NAD+): X996_2257, X996_3181.
